One subsystem of AGORA2 Rahnella aquatilis DLL7529, a genome-scale metabolic model of Rahnella aquatilis DLL7529, version 2.01: 7 reactions and 8 genes.

1. (S)-3-Hydroxybutanoyl-coa[c] 3-epimerase, EC 5.1.2.3
   (S)-3-hydroxybutanoyl-CoA(4-) <=> (R)-3-hydroxybutanoyl-CoA(4-)  (cytosol)
   Genes: C2125_RS15120 or C2125_RS07990

2. acetolactate decarboxylase, EC 4.1.1.5
   (S)-2-Acetolactate + H+ => (R)-Acetoin + CO2  (cytosol)
   Genes: C2125_RS02770

3. acetoin dehydrogenase complex, EC 2.3.1.190
   (R)-Acetoin + CoA + NAD+ <=> Acetaldehyde + Acetyl-CoA + H+ + NADH  (cytosol)

4. R R butanediol dehydrogenase, EC 1.1.1.4
   R R 2 3 Butanediol + NAD+ <=> (R)-Acetoin + H+ + NADH  (cytosol)
   Genes: C2125_RS17275

5. acyl-CoA dehydrogenase (butanoyl-CoA), EC 1.3.8.1
   crotonoyl-CoA(4-) + H+ + NADH <=> Butanoyl-CoA + NAD+  (cytosol)
   Genes: C2125_RS14900

6. succinate-semialdehyde dehydrogenase (NAD), reversible, EC 1.2.1.16, 1.2.1.24
   H2O + NAD+ + Succinic semialdehyde <=> 2 H+ + NADH + Succinate  (cytosol)
   Genes: C2125_RS14215 or C2125_RS05105

7. succinate-semialdehyde dehydrogenase (NADP), reversible, EC 1.2.1.16
   H2O + NADP+ + Succinic semialdehyde <=> 2 H+ + NADPH + Succinate  (cytosol)
   Genes: C2125_RS14215 or C2125_RS05860

Subsystem: Butanoate metabolism